Lactobacillus reuteri strain 601f (Tjmoutinho/Lactobacillus): Glycerolipid metabolism
Organism: Limosilactobacillus reuteri
4 reactions and 7 genes.
The model file names no subsystems; reactions are grouped by the subsystem or pathway that their identifiers have in BiGG, VMH, KEGG or MetaCyc, so a group may be only a fragment of its pathway.

1. glycerol:NAD+ 2-oxidoreductase (rxn00762_c), EC 1.1.1.6
   NAD + Glycerol ⇌ NADH + H+ + Glycerone  (cytosol)
   Genes: 1598_._322_._peg_._2332 or 1598_._322_._peg_._2332

2. ATP:glycerol 3-phosphotransferase (rxn00615_c), EC 2.7.1.30
   ATP + Glycerol ⇌ ADP + H+ + Glycerol-3-phosphate  (cytosol)
   Genes: 1598_._322_._peg_._1852

3. Glycerol:NAD+ oxidoreductase (rxn00763_c), EC 1.1.1.-, 1.1.1.1, 1.1.1.21
   NAD + Glycerol ⇌ NADH + H+ + D-Glyceraldehyde  (cytosol)
   Genes: 1598_._322_._peg_._1231 or 1598_._322_._peg_._1651 or 1598_._322_._peg_._645 or 1598_._322_._peg_._669

4. propane-1,3-diol:NAD+ 1-oxidoreductase (rxn02235_c), EC 1.1.1.202
   NAD + 1,3-Propanediol ⇌ NADH + H+ + 3-Hydroxypropanal  (cytosol)
   Genes: 1598_._322_._peg_._2041 or 1598_._322_._peg_._2041